Atrazine degradation in Parabacteroides sp. ASF519
Subsystem of Parabacteroides_sp__ASF519_SEED_model (gregmedlock/bagm), a genome-scale metabolic model of Parabacteroides sp. ASF519. It holds 4 reactions and 2 genes.
The model file names no subsystems; reactions are grouped by the subsystem or pathway that their identifiers have in BiGG, VMH, KEGG or MetaCyc, so a group may be only a fragment of its pathway.

1. rxn04779 (rxn04779_c0), EC 3.5.4.-
   H2O + H+ + Cyromazine ⇌ NH3 + N-Cyclopropylammeline  (cytosol_0)
   Genes: fig|1235803.3.peg.872

2. rxn04780 (rxn04780_c0), EC 3.5.4.-
   H2O + H+ + N-Cyclopropylammeline ⇌ NH3 + N-Cyclopropylammelide  (cytosol_0)
   Genes: fig|1235803.3.peg.872

3. rxn04781 (rxn04781_c0), EC 3.5.4.-
   H2O + H+ + N-Cyclopropylammelide ⇌ Cyanuric acid + Cyclopropylamine  (cytosol_0)
   Genes: fig|1235803.3.peg.872

4. biuret amidohydrolase (rxn03849_c0), EC 3.5.1.84
   H2O + Biuret ⇌ NH3 + Allophanate  (cytosol_0)
   Genes: fig|1235803.3.peg.4473